One subsystem of Path2Models BMID000000142161, a genome-scale metabolic model of Enterobacter cloacae subsp. cloacae NCTC 9394: 1 reaction and 1 gene.
The model assigns no subsystems; reactions are grouped by the KEGG pathway of their KEGG reaction, so a group may be only a fragment of its pathway. Arrows are two-way because the pipeline did not curate directions.

reaction | equation | compartment | EC | gene rule | PMID
delta2-isopentenyl-diphosphate:tRNA isopentenyltransferase | Dimethylallyl diphosphate + polynucleotide ⇌ diphosphate(3-) + tRNA containing 6-isopentenyladenosine | intracellular | 2.5.1.75, 2.5.1.8 | ENC_42700 | -

Subsystem: Zeatin biosynthesis